One subsystem of Generated from BioCyc Pathway/Genome Database (eriwitt/SBMLComp), a genome-scale metabolic model of an organism or community that the file does not name: 4 reactions and 3 genes.
The model file names no subsystems; reactions are grouped by the subsystem or pathway that their identifiers have in BiGG, VMH, KEGG or MetaCyc, so a group may be only a fragment of its pathway.

reaction | equation | compartment | EC | gene rule | PMID
ATP:CMP phosphotransferase | ATP + dCMP → ADP + dCDP | CCO-CYTOSOL | 2.7.4.13, 2.7.4.14, 2.7.4.25 | SFUM_RS10950 | -
ATP:nucleoside-diphosphate phosphatransferase | dCDP + ATP → dCTP + ADP | CCO-CYTOSOL | 2.7.4.6 | SFUM_RS02570 | -
ATP:dTMP phosphotransferase | ATP + dTMP → ADP + dTDP | CCO-CYTOSOL | 2.7.4.9, 2.7.4.12, 2.7.4.13 | SFUM_RS02025 | -
ATP:nucleoside-diphosphate phosphatransferase | dTDP + ATP → dTTP + ADP | CCO-CYTOSOL | 2.7.4.6 | SFUM_RS02570 | -

Genes: SFUM_RS10950, SFUM_RS02570, SFUM_RS02025

Subsystem: pyrimidine deoxyribonucleotide phosphorylation